Path2Models BMID000000142748: Inositol phosphate metabolism
Organism: Enterococcus hirae (strain ATCC 9790 / DSM 20160 / JCM 8729 / LMG 6399 / NBRC 3181 / NCIMB 6459 / NCDO 1258)
4 reactions and 3 genes.
The model assigns no subsystems; reactions are grouped by the KEGG pathway of their KEGG reaction, so a group may be only a fragment of its pathway. Arrows are two-way because the pipeline did not curate directions.

1. D-glyceraldehyde-3-phosphate aldose-ketose-isomerase (MNXR5115_i), EC 5.3.1.1
   glycerone phosphate <-> D-glyceraldehyde 3-phosphate  (intracellular)
   Genes: EHR_05285 or EHR_08400

2. 1D-myo-Inositol 3-phosphate phosphohydrolase (MNXR3546_i), EC 3.1.3.25
   H2O + 1D-myo-inositol 3-phosphate(2-) <-> myo-inositol + phosphate  (intracellular)
   Genes: EHR_12825

3. 1D-myo-Inositol 4-phosphate phosphohydrolase (MNXR3547_i), EC 3.1.3.25
   H2O + 1D-myo-inositol 4-phosphate(2-) <-> myo-inositol + phosphate  (intracellular)
   Genes: EHR_12825

4. 1D-myo-Inositol 1-phosphate phosphohydrolase (MNXR3542_i), EC 3.1.3.25
   H2O + 1D-myo-inositol 1-phosphate(2-) <-> myo-inositol + phosphate  (intracellular)
   Genes: EHR_12825

Genes: EHR_05285, EHR_08400, EHR_12825